Transport, Outer Membrane Porin in an organism or community that the file does not name
Subsystem of SRR9220395.asm1 (Gibbons-Lab/2021_microbiome_course_data), a genome-scale metabolic model of an organism or community that the file does not name. It holds 77 reactions and 2 genes.
The model file names no subsystems; reactions are grouped by the subsystem or pathway that their identifiers have in BiGG, VMH, KEGG or MetaCyc, so a group may be only a fragment of its pathway.

reaction | equation | compartment | EC | gene rule | PMID
12PPDRtex: (R)-Propane-1,2-diol transport via diffusion (extracellular to periplasm) | (R)-Propane-1,2-diol [extracellular space] ⇌ (R)-Propane-1,2-diol [periplasm] | several | - | - | -
ABUTtex: 4-aminobutyrate transport via diffusion (extracellular to periplasm) | 4-Aminobutanoate [extracellular space] ⇌ 4-Aminobutanoate [periplasm] | several | - | - | -
ACGAtex: N-Acetyl-D-glucosamine transport via diffusion (extracellular to periplasm) | N-Acetyl-D-glucosamine [extracellular space] ⇌ N-Acetyl-D-glucosamine [periplasm] | several | - | - | -
ACMANAtex: N-acetyl-D-mannosamine transport via diffusion (extracellular to periplasm) | N-Acetyl-D-mannosamine [extracellular space] ⇌ N-Acetyl-D-mannosamine [periplasm] | several | - | - | -
ACMUMtex: N-acetylmuramate transport via diffusion (extracellular to periplasm) | N-Acetylmuramate [extracellular space] → N-Acetylmuramate [periplasm] | several | - | - | -
ADEtex: Adenine transport via diffusion (extracellular to periplasm) | Adenine [extracellular space] ⇌ Adenine [periplasm] | several | - | - | -
ALAtex: L-alanine transport via diffusion (extracellular to periplasm) | L-Alanine [extracellular space] ⇌ L-Alanine [periplasm] | several | - | - | -
ANHGMtex: GlcNAc-anhMurNAc transport via diffusion (extracellular to periplasm) | N-Acetyl-D-glucosamine(anhydrous)N-Acetylmuramic acid [extracellular space] ⇌ N-Acetyl-D-glucosamine(anhydrous)N-Acetylmuramic acid [periplasm] | several | - | - | -
ARBTtex: Arbutin transport via diffusion (extracellular to periplasm) | Arbutin [extracellular space] → Arbutin [periplasm] | several | - | - | -
ASNtex: L-asparagine transport via diffusion (extracellular to periplasm) | L-Asparagine [extracellular space] ⇌ L-Asparagine [periplasm] | several | - | - | -
BALAtex: Beta-alanine transport via diffusion (extracellular to periplasm) | Beta-Alanine [extracellular space] ⇌ Beta-Alanine [periplasm] | several | - | - | -
BUTtex: Butyrate transport via diffusion (extracellular to periplasm) | Butyrate (n-C4:0) [extracellular space] ⇌ Butyrate (n-C4:0) [periplasm] | several | - | - | -
CA2tex: Calcium (Ca+2) transport via diffusion (extracellular to periplasm) | Calcium [extracellular space] ⇌ Calcium [periplasm] | several | 3.6.3.8 | - | -
CD2tex: Cadmium (Cd+2) transport via diffusion (extracellular to periplasm) | Cadmium [extracellular space] ⇌ Cadmium [periplasm] | several | - | - | -
CHTBStex: Chitobiose transport via diffusion (extracellular to periplasm) | N,N'-diacetylchitobiose [extracellular space] ⇌ N,N'-diacetylchitobiose [periplasm] | several | - | - | -
CITtex: Citrate transport via diffusion (extracellular to periplasm) | Citrate [extracellular space] ⇌ Citrate [periplasm] | several | - | - | -
CMtex: Chloramphenicol transport via diffusion (extracellular to periplasm) | Chloramphenicol [extracellular space] ⇌ Chloramphenicol [periplasm] | several | - | - | -
CO2tex: CO2 transport via diffusion (extracellular to periplasm) | CO2 [extracellular space] ⇌ CO2 [periplasm] | several | - | none (spontaneous) | -
CRNtex: L-carnitine transport via diffusion (extracellular to periplasm) | L-Carnitine [extracellular space] ⇌ L-Carnitine [periplasm] | several | - | - | -
CUtex: Copper (Cu+1) transport via diffusion (extracellular to periplasm) | Cu+ [extracellular space] ⇌ Cu+ [periplasm] | several | - | - | -
CYTDtex: Cytidine transport via diffusion (extracellular to periplasm) | Cytidine [extracellular space] ⇌ Cytidine [periplasm] | several | - | - | -
DSERtex: D-serine transport via diffusion (extracellular to periplasm) | D-Serine [extracellular space] ⇌ D-Serine [periplasm] | several | - | - | -
ETHAtex: Ethanolamine transport via diffusion (extracellular) | Ethanolamine [extracellular space] ⇌ Ethanolamine [periplasm] | several | - | - | -
FE2tex: Iron (II) transport via diffusion (extracellular to periplasm) | Fe2+ [extracellular space] ⇌ Fe2+ [periplasm] | several | - | k141_197_73 | -
FRUtex: D-fructose transport via diffusion (extracellular to periplasm) | D-Fructose [extracellular space] ⇌ D-Fructose [periplasm] | several | - | - | -
G3PCtex: Glycero-3-phosphocholine transport via diffusion (extracellular to periplasm) | Sn-Glycero-3-phosphocholine [extracellular space] ⇌ Sn-Glycero-3-phosphocholine [periplasm] | several | - | - | -
G3PEtex: Glycero-3-phosphoethanolamine transport via diffusion (extracellular to periplasm) | Sn-Glycero-3-phosphoethanolamine [extracellular space] ⇌ Sn-Glycero-3-phosphoethanolamine [periplasm] | several | - | - | -
G3PItex: Glycero-3-phospho-1-inositol transport via diffusion (extracellular to periplasm) | Sn-Glycero-3-phospho-1-inositol [extracellular space] ⇌ Sn-Glycero-3-phospho-1-inositol [periplasm] | several | - | - | -
G3PStex: Glycerophosphserine transport via diffusion (extracellular to periplasm) | Glycerophosphoserine [extracellular space] ⇌ Glycerophosphoserine [periplasm] | several | - | - | -
GALCTNtex: D-galactonate transport via diffusion (extracellular to periplasm) | D-Galactonate [extracellular space] ⇌ D-Galactonate [periplasm] | several | - | - | -
GALCTtex: D-galactarte transport via diffusion (extracellular to periplasm) | D-Galactarate [extracellular space] ⇌ D-Galactarate [periplasm] | several | - | - | -
GAMtex: D-glucosamine transport via diffusion (extracellular to periplasm) | D-Glucosamine [extracellular space] ⇌ D-Glucosamine [periplasm] | several | - | - | -
GLCRtex: D-glucarate transport via diffusion (extracellular to periplasm) | D-Glucarate [extracellular space] ⇌ D-Glucarate [periplasm] | several | - | - | -
GLCURtex: D-glucuronat transport via diffusion (extracellular to periplasm) | D-Glucuronate [extracellular space] ⇌ D-Glucuronate [periplasm] | several | - | - | -
GLNtex: L-glutamine transport via diffusion (extracellular to periplasm) | L-Glutamine [extracellular space] ⇌ L-Glutamine [periplasm] | several | - | - | -
GLUtex: L-glutamate transport via diffusion (extracellular to periplasm) | L-Glutamate [extracellular space] ⇌ L-Glutamate [periplasm] | several | - | - | -
GLYBtex: Glycine betaine transport via diffusion (extracellular to periplasm) | Glycine betaine [extracellular space] ⇌ Glycine betaine [periplasm] | several | - | - | -
GLYC2Ptex: Glycerol-2-phosphate transport via diffusion (extracellular to periplasm) | Glycerol 2-phosphate [extracellular space] ⇌ Glycerol 2-phosphate [periplasm] | several | - | - | -
GLYCAtex: D-glycerate transport via diffusion (extracellular to periplasm) | (R)-Glycerate [extracellular space] ⇌ (R)-Glycerate [periplasm] | several | - | - | -
H2Otex: H2O transport via diffusion (extracellular to periplasm) | H2O [extracellular space] ⇌ H2O [periplasm] | several | - | none (spontaneous) | -
HIStex: L-histidine transport via diffusion (extracellular to periplasm) | L-Histidine [extracellular space] ⇌ L-Histidine [periplasm] | several | - | - | -
ICITtex: Citrate transport via diffusion extracellular to periplasm | Isocitrate [extracellular space] ⇌ Isocitrate [periplasm] | several | - | - | -
LALALGLUtex: L-alanyl-L-glutamate transport via diffusion (extracellular to periplasm) | L-alanine-L-glutamate [extracellular space] ⇌ L-alanine-L-glutamate [periplasm] | several | - | - | -
LYStex: L-lysine transport via diffusion (extracellular to periplasm) | L-Lysine [extracellular space] ⇌ L-Lysine [periplasm] | several | - | - | -
MANGLYCtex: 2-O-alpha-mannosyl-D-glycerate transport via diffusion (extracellular to periplasm) | 2(alpha-D-Mannosyl)-D-glycerate [extracellular space] ⇌ 2(alpha-D-Mannosyl)-D-glycerate [periplasm] | several | - | - | -
MANtex: D-mannose transport via diffusion (extracellular to periplasm) | D-Mannose [extracellular space] ⇌ D-Mannose [periplasm] | several | - | - | -
MG2tex: Magnesium (Mg+2) transport via diffusion (extracellular to periplasm) | Magnesium [extracellular space] ⇌ Magnesium [periplasm] | several | - | - | -
N2Otex: Nitrious oxide transport via diffusion (extracellular to periplasm) | Nitrous oxide [extracellular space] ⇌ Nitrous oxide [periplasm] | several | - | - | -
NH4tex: Ammonia transport via diffusion (extracellular to periplasm) | Ammonium [extracellular space] ⇌ Ammonium [periplasm] | several | - | none (spontaneous) | -
NI2tex: Nickel transport via diffusion (extracellular to periplasm) | Nickel [extracellular space] ⇌ Nickel [periplasm] | several | - | - | -
NO3tex: Nitrate transport via diffusion (extracellular to periplasm) | Nitrate [extracellular space] ⇌ Nitrate [periplasm] | several | - | - | -
O2tex: Oxygen transport via diffusion (extracellular to periplasm) | O2 [extracellular space] ⇌ O2 [periplasm] | several | - | none (spontaneous) | -
ORNtex: Ornithine transport via diffusion (extracellular to periplasm) | Ornithine [extracellular space] ⇌ Ornithine [periplasm] | several | - | - | -
PACALDtex: Phenethylacetaldehyde transport via diffusion (extracellular to periplasm) | Phenylacetaldehyde [extracellular space] ⇌ Phenylacetaldehyde [periplasm] | several | - | - | -
PEAMNtex: Phenethylamine transport via diffusion (extracellular to periplasm) | Phenethylamine [extracellular space] ⇌ Phenethylamine [periplasm] | several | - | - | -
PHEtex: L-phenylalanine transport via diffusion (extracellular to periplasm) | L-Phenylalanine [extracellular space] ⇌ L-Phenylalanine [periplasm] | several | - | - | -
PROtex: L-proline transport via diffusion (extracellular to periplasm) | L-Proline [extracellular space] ⇌ L-Proline [periplasm] | several | - | - | -
PTRCtex: Putrescine transport via diffusion (extracellular to periplasm) | Putrescine [extracellular space] ⇌ Putrescine [periplasm] | several | - | - | -
RIBtex: Ribose transport via diffusion (extracellular to periplasm) | D-Ribose [extracellular space] ⇌ D-Ribose [periplasm] | several | - | - | -
SELtex: Selenate transport via diffusion (extracellular to periplasm) | Selenate [extracellular space] ⇌ Selenate [periplasm] | several | - | - | -
SERtex: L-serine transport via diffusion (extracellular to periplasm) | L-Serine [extracellular space] ⇌ L-Serine [periplasm] | several | - | - | -
SLNTtex: Selenite transport via diffusion (extracellular to periplasm) | Selenite [extracellular space] ⇌ Selenite [periplasm] | several | - | - | -
SO3tex: Sulfite transport via diffusion (extracellular to periplasm) | Sulfite [extracellular space] ⇌ Sulfite [periplasm] | several | - | - | -
SO4tex: Sulfate transport via diffusion (extracellular to periplasm) | Sulfate [extracellular space] ⇌ Sulfate [periplasm] | several | - | k141_185_42 | -
SPMDtex: Spermidine transport via diffusion (extracellular to periplasm) | Spermidine [extracellular space] ⇌ Spermidine [periplasm] | several | - | - | -
SUCCtex: Succinate transport via diffusion (extracellular to periplasm) | Succinate [extracellular space] ⇌ Succinate [periplasm] | several | - | - | -
SUCRtex: Sucrose transport transport via diffusion (extracellular to periplasm) | Sucrose [extracellular space] ⇌ Sucrose [periplasm] | several | - | - | -
TETtex: Tetrathionate transport via diffusion extracellular to periplasm | Tetrathionate [extracellular space] ⇌ Tetrathionate [periplasm] | several | - | - | -
THMDtex: Thymidine transport via diffusion (extracellular to periplasm) | Thymidine [extracellular space] ⇌ Thymidine [periplasm] | several | - | - | -
THRtex: L-threonine transport via diffusion (extracellular to periplasm) | L-Threonine [extracellular space] ⇌ L-Threonine [periplasm] | several | - | - | -
TREtex: Trehalose transport via diffusion (extracellular to periplasm) | Trehalose [extracellular space] ⇌ Trehalose [periplasm] | several | - | - | -
TRPtex: L-tryptophan transport via diffusion (extracellular to periplasm) | L-Tryptophan [extracellular space] ⇌ L-Tryptophan [periplasm] | several | - | - | -
TTRCYCtex: Tetracycline transport via diffusion (extracellular to periplasm) | Tetracycline [extracellular space] ⇌ Tetracycline [periplasm] | several | - | - | -
TYRtex: L-tyrosine transport via diffusion (extracellular to periplasm) | L-Tyrosine [extracellular space] ⇌ L-Tyrosine [periplasm] | several | - | - | -
URATEtex: Uric acid transport | Urate [extracellular space] ⇌ Urate [periplasm] | several | - | - | -
URAtex: Uracil transport via diffusion (extracellular to periplasm) | Uracil [extracellular space] ⇌ Uracil [periplasm] | several | - | - | -
XYLtex: D-xylose transport via diffusion (extracellular to periplasm) | D-Xylose [extracellular space] ⇌ D-Xylose [periplasm] | several | - | - | -